AGORA2 Corynebacterium matruchotii ATCC 14266: Purine synthesis
Organism: Corynebacterium matruchotii ATCC 14266
12 reactions and 13 genes.

1. adenylsuccinate lyase (ADSL1r), EC 4.3.2.2
   N6-(1,2-Dicarboxyethyl)-AMP <-> AMP + Fumarate  (cytosol)
   Genes: purB

2. adenylosuccinate lyase (ADSL2r), EC 4.3.2.2
   (S)-2-[5-Amino-1-(5-phospho-D-ribosyl)imidazole-4-carboxamido]succinate <-> 5-Amino-1-(5-Phospho-D-ribosyl)imidazole-4-carboxamide + Fumarate  (cytosol)
   Genes: purB

3. Phosphoribosylaminoimidazolecarboxamide Formyltransferase (AICART), EC 2.1.2.3
   10-Formyltetrahydrofolate + 5-Amino-1-(5-Phospho-D-ribosyl)imidazole-4-carboxamide <-> 5-Formamido-1-(5-phospho-D-ribosyl)imidazole-4-carboxamide + 5,6,7,8-Tetrahydrofolate  (cytosol)
   Genes: purH and purH

4. IMP Cyclohydrolase (IMPC), EC 2.1.2.3, 3.5.4.10
   H2O + IMP <-> 5-Formamido-1-(5-phospho-D-ribosyl)imidazole-4-carboxamide  (cytosol)
   Genes: purH and purH

5. Glutamine Phosphoribosyldiphosphate Amidotransferase (GLUPRT), EC 2.4.2.14
   L-glutamine + H2O + 5-Phospho-alpha-D-ribose 1-diphosphate -> L-glutamate + Diphosphate + 5-Phospho-beta-D-ribosylamine  (cytosol)
   Genes: purF

6. phosphoribosylglycinamide synthetase (PRAGS), EC 6.3.4.13
   ATP + Glycine + 5-Phospho-beta-D-ribosylamine -> ADP + N1-(5-Phospho-D-ribosyl)glycinamide + H+ + phosphate  (cytosol)
   Genes: purD

7. phosphoribosylglycinamide formyltransferase, irreversible (GARFTi), EC 2.1.2.2
   10-Formyltetrahydrofolate + N1-(5-Phospho-D-ribosyl)glycinamide -> N2-Formyl-N1-(5-phospho-D-ribosyl)glycinamide + H+ + 5,6,7,8-Tetrahydrofolate  (cytosol)
   Genes: purN

8. Phosphoribosylformylglycinamidine Synthase (PRFGS), EC 6.3.5.3
   ATP + N2-Formyl-N1-(5-phospho-D-ribosyl)glycinamide + L-glutamine + H2O -> ADP + 2-(Formamido)-N1-(5-phospho-D-ribosyl)acetamidine + L-glutamate + H+ + phosphate  (cytosol)
   Genes: purL and purS and purQ

9. phosphoribosylaminoimidazole synthase (PRAIS), EC 6.3.3.1
   ATP + 2-(Formamido)-N1-(5-phospho-D-ribosyl)acetamidine -> ADP + 5-amino-1-(5-phospho-D-ribosyl)imidazole + 2 H+ + phosphate  (cytosol)
   Genes: purM

10. Phosphoribosylaminoimidazole carboxylase (AIRC4), EC 4.1.1.21
   5-amino-1-(5-phospho-D-ribosyl)imidazole + ATP + Bicarbonate -> 5-amino-1-(5-phospho-D-ribosyl)imidazole-4-carboxylate + ADP + H+ + phosphate  (cytosol)
   Genes: purE and HMPREF0299_RS02405

11. phosphoribosylaminoimidazolesuccinocarboxamide synthase (PRASCSi), EC 6.3.2.6
   5-amino-1-(5-phospho-D-ribosyl)imidazole-4-carboxylate + L-aspartate + ATP -> (S)-2-[5-Amino-1-(5-phospho-D-ribosyl)imidazole-4-carboxamido]succinate + ADP + H+ + phosphate  (cytosol)
   Genes: HMPREF0299_RS04720

12. GAR transformylase-T (GART), EC 2.1.2.-
   ATP + Formate + N1-(5-Phospho-D-ribosyl)glycinamide -> ADP + N2-Formyl-N1-(5-phospho-D-ribosyl)glycinamide + H+ + phosphate  (cytosol)
   Genes: purT

Genes: purB, purH, purE, HMPREF0299_RS02405, purN, purT, purF, purD, purM, HMPREF0299_RS04720, purL, purS, purQ